1014.5 (emmamglass/ProbioticsAndWomensHealth): Porphyrin and chlorophyll metabolism
Organism: Weeksella virosa
20 reactions and 26 genes.
The model file names no subsystems; reactions are grouped by the subsystem or pathway that their identifiers have in BiGG, VMH, KEGG or MetaCyc, so a group may be only a fragment of its pathway.
The model names genes by KEGG entries, such as lte:JMUB4039_0480. These are probably homologs, not this organism's own genes.

- Precorrin 3B + S-Adenosyl-L-methionine <-> Precorrin 4 + S-Adenosyl-homocysteine + 2 H+ in the cytosol. S-Adenosyl-L-methionine:precorrin-3B C17-methyltransferase (EC 2.1.1.131), encoded by lte:JMUB4039_0480.
- Cobalt-precorrin 3 + S-Adenosyl-L-methionine <-> Cobalt-precorrin 4 + S-Adenosyl-homocysteine + H+ in the cytosol. precorrin-3B C17-methyltransferase (EC 2.1.1.131), encoded by lte:JMUB4039_0480.
- Cobalt-precorrin 5B + S-Adenosyl-L-methionine <-> Cobalt-precorrin 6 + S-Adenosyl-homocysteine + H+ in the cytosol. S-Adenosyl-L-Methionine:Cobalt-Precorrin-5B (C1)-Methyltransferase (EC 2.1.1.195), encoded by fpa:FPR_29210 or pth:PTH_0951 or fpr:FP2_02770.
- 4 Fe2+ + O2 + 4 H+ <-> 4 fe3 + 2 H2O in the cytosol. Ferroxidase, Iron Ii:Oxygen Oxidoreductase (EC 1.16.3.1), encoded by min:Minf_0406 or saci:Sinac_7157.
- Co2+ + Sirohydrochlorin <-> Cobalt-precorrin 2 + 2 H+ in the cytosol. Anaerobic Cobalt Chelatase (EC 4.99.1.3), encoded by kal:KALB_1452.
- Protoporphyrin + Fe2+ <-> Heme + 2 H+ in the cytosol. FCLT (EC 4.99.1.1), encoded by wvi:Weevi_0425.
- L-Glutamate1-semialdehyde <-> 5-Aminolevulinate in the cytosol. (S)-4-Amino-5-oxopentanoate 4,5-aminomutase (EC 5.4.3.8), encoded by wvi:Weevi_1906 or nah:F5544_17110.
- 2 5-Aminolevulinate -> 2 H2O + H+ + Porphobilinogen in the cytosol. 5-Aminolevulinate hydro-lyase(adding 5-aminolevulinate and (EC 4.2.1.24), encoded by wvi:Weevi_2002.
- 4 Porphobilinogen + H2O -> Hydroxymethylbilane + 4 NH3 in the cytosol. (4-[2-carboxyethyl]-3-[carboxymethyl]pyrrol-2-yl)methyltransferase (hydrolysing) (EC 2.5.1.61, 4.3.1.8), encoded by wvi:Weevi_0430.
- Hydroxymethylbilane <-> UroporphyrinogenIII + H2O in the cytosol. Hydroxymethylbilane hydro-lyase(cyclizing) (EC 4.2.1.75), encoded by este:HNV03_07975 or wvi:Weevi_1277.
- 4 H+ + UroporphyrinogenIII -> 4 CO2 + CoproporphyrinogenIII in the cytosol. Uroporphyrinogen Iii Decarboxylase (EC 4.1.1.37), encoded by wvi:Weevi_0432.
- CoproporphyrinogenIII + 2 S-Adenosyl-L-methionine <-> ProtoporphyrinogenIX + 2 CO2 + 2 L-Methionine + 2 5'-Deoxyadenosine in the cytosol. Coproporphyrinogen-Iii:S-Adenosyl-L-Methionine Oxidoreductase(Decarboxylating) (EC 1.3.98.3, 1.3.99.22), encoded by wvi:Weevi_2067 or wvi:Weevi_1359 or csr:Cspa_c34350.
- Mg + H2O + ATP + Protoporphyrin <-> Mg-protoporphyrin IX + ADP + Phosphate + 3 H+ in the cytosol. Magnesium-protoporphyrin IX chelatase (EC 6.6.1.1), encoded by paut:Pdca_14000 or mka:MK0192 or puf:UFO1_1909.
- Cobinamide + ATP <-> Triphosphate + Adenosyl cobinamide in the cytosol. ATP:cobinamide Cobeta-adenosyltransferase (EC 2.5.1.17), encoded by wvi:Weevi_1827.
- Cob(I)yrinate diamide + ATP <-> Adenosyl cobyrinate diamide + Triphosphate in the cytosol. ATP:cob(I)yrinic acid-a,c-diamide Cobeta-adenosyltransferase (EC 2.5.1.17), encoded by wvi:Weevi_1827.
- Cbl + ATP <-> Calomide + Triphosphate in the cytosol. Atp:Cob(I)Alamin Co-Beta-Adenosyltransferase (EC 2.5.1.17), encoded by wvi:Weevi_1827.
- alpha-Ribazole + Adenosylcobinamide-GDP <-> GMP + Calomide + H+ in the cytosol. Cobs (EC 2.7.8.26), encoded by wvi:Weevi_1970.
- Dimethylbenzimidazole + Nicotinate ribonucleotide <-> H+ + Niacin + alpha-Ribazole 5'-phosphate in the cytosol. CobT (EC 2.4.2.21), encoded by wvi:Weevi_1969 or bpsa:BBU_1201.
- alpha-Ribazole 5'-phosphate + H2O -> alpha-Ribazole + Phosphate in the cytosol. alpha-ribazole 5-phosphate phosphatase (EC 3.1.3.73), encoded by wvi:Weevi_1971.
- UroporphyrinogenI + 4 H+ -> CoproporphyrinogenI + 4 CO2 in the cytosol. RXN-10642 (EC 4.1.1.37), encoded by wvi:Weevi_0432.